One subsystem of Clostridium_sp_M62 (aitorres2/Analysis-of-Metabolic-Interactions-in-a-Synthetic-Consortium-Including-Butyrogenic-Gut-Microbes), a genome-scale metabolic model of an organism or community that the file does not name: 21 reactions and 3 genes.

1. Succinyl-CoA:acetyl-CoA C-acyltransferase, EC 2.3.1.9, 2.3.1.16
   CoA + 3-Oxoadipyl-CoA -> Acetyl-CoA + Succinyl-CoA  (cytosol)
   Genes: contig_34_83769_82594

2. (S)-3-Hydroxybutanoyl-CoA:NAD+ oxidoreductase, EC 1.1.1.35
   NAD + (S)-3-Hydroxybutyryl-CoA <-> H+ + NADH + Acetoacetyl-CoA  (cytosol)
   Genes: contig_34_81391_80561

3. 3-Hydroxypropionyl-CoA hydro-lyase, EC 4.2.1.116
   3-Hydroxypropanoyl-CoA <-> H2O + Acrylyl-CoA  (cytosol)
   Genes: contig_34_82254_81502

4. (S)-3-Hydroxyhexadecanoyl-CoA:NAD+ oxidoreductase, EC 1.1.1.35
   NAD + (S)-3-Hydroxyhexadecanoyl-CoA <-> H+ + NADH + 3-Oxopalmitoyl-CoA  (cytosol)
   Genes: contig_34_81391_80561

5. (S)-3-Hydroxydodecanoyl-CoA:NAD+ oxidoreductase, EC 1.1.1.35
   NAD + (S)-3-Hydroxydodecanoyl-CoA <-> H+ + NADH + 3-Oxododecanoyl-CoA  (cytosol)
   Genes: contig_34_81391_80561

6. (S)-Hydroxydecanoyl-CoA:NAD+ oxidoreductase, EC 1.1.1.35
   NAD + (S)-Hydroxydecanoyl-CoA <-> H+ + NADH + 3-Oxodecanoyl-CoA  (cytosol)
   Genes: contig_34_81391_80561

7. (S)-Hydroxyoctanoyl-CoA:NAD+ oxidoreductase, EC 1.1.1.35
   NAD + (S)-Hydroxyoctanoyl-CoA <-> H+ + NADH + 3-Oxooctanoyl-CoA  (cytosol)
   Genes: contig_34_81391_80561

8. (S)-Hydroxyhexanoyl-CoA:NAD+ oxidoreductase, EC 1.1.1.35
   NAD + (S)-Hydroxyhexanoyl-CoA <-> H+ + NADH + 3-Oxohexanoyl-CoA  (cytosol)
   Genes: contig_34_81391_80561

9. 3alpha,7alpha,24-trihydroxy-5beta-cholestanoyl-CoA:NAD+ oxidoreductase, EC 1.1.1.35
   NAD + 3alpha,7alpha,24-Trihydroxy-5beta-cholestanoyl-CoA <-> H+ + NADH + 3alpha,7alpha-Dihydroxy-5beta-24-oxocholestanoyl-CoA  (cytosol)
   Genes: contig_34_81391_80561

10. 3alpha,7alpha,12alpha,24-tetrahydroxy-5beta-cholestanoyl-CoA:NAD+ oxidoreductase, EC 1.1.1.35
   NAD + 3alpha,7alpha,12alpha,24-Tetrahydroxy-5beta-cholestanoyl-CoA <-> H+ + NADH + 3alpha,7alpha,12alpha-Trihydroxy-5beta-24-oxocholestanoyl-CoA  (cytosol)
   Genes: contig_34_81391_80561

11. 3alpha,7alpha,12alpha,24-tetrahydroxy-5beta-cholestanoyl-CoA:NAD+ oxidoreductase, EC 1.1.1.35
   NAD + (24R,25R)-3alpha,7alpha,12alpha,24-Tetrahydroxy-5beta-cholestan-26- oyl-CoA <-> H+ + NADH + 3alpha,7alpha,12alpha-Trihydroxy-5beta-24-oxocholestanoyl-CoA  (cytosol)
   Genes: contig_34_81391_80561

12. (3S)-3-Hydroxyacyl-CoA:NAD+ oxidoreductase, EC 1.1.1.35
   NAD + (Hydroxymethylphenyl)succinyl-CoA <-> H+ + NADH + Benzoylsuccinyl-CoA  (cytosol)
   Genes: contig_34_81391_80561

13. (S)-3-hydroxyacyl-CoA:NAD+ oxidoreductase, EC 1.1.1.35
   H+ + NADH + 3-Oxoadipyl-CoA -> NAD + (3S)-3-Hydroxyadipyl-CoA  (cytosol)
   Genes: contig_34_81391_80561

14. (3S)-3-Hydroxyacyl-CoA:NAD+ oxidoreductase, EC 1.1.1.35
   NAD + (S)-3-Hydroxyacyl-CoA <-> H+ + NADH + 3-Oxoacyl-CoA  (cytosol)
   Genes: contig_34_81391_80561

15. (S)-3-Hydroxytetradecanoyl-CoA:NAD+ oxidoreductase, EC 1.1.1.35
   H+ + NADH + 3-Oxotetradecanoyl-CoA -> NAD + (S)-3-Hydroxytetradecanoyl-CoA  (cytosol)
   Genes: contig_34_81391_80561

16. rxn07680, EC 1.1.1.35
   NAD + 3-Hydroxy-OPC8-CoA <-> H+ + NADH + 3-Oxo-OPC8-CoA  (cytosol)
   Genes: contig_34_81391_80561

17. rxn07684, EC 1.1.1.35
   NAD + 3-Hydroxy-OPC6-CoA <-> H+ + NADH + 3-Oxo-OPC6-CoA  (cytosol)
   Genes: contig_34_81391_80561

18. rxn07688, EC 1.1.1.35
   NAD + 3-Hydroxy-OPC4-CoA <-> H+ + NADH + 3-Oxo-OPC4-CoA  (cytosol)
   Genes: contig_34_81391_80561

19. 3-hydroxy-5-methylhex-4-enoyl-CoA:NAD+ oxidoreductase, EC 1.1.1.35
   NAD + 3-Hydroxy-5-methylhex-4-enoyl-CoA <-> H+ + NADH + 5-Methyl-3-oxo-4-hexenoyl-CoA  (cytosol)
   Genes: contig_34_81391_80561

20. 3-hydroxyacyl-CoA dehydrogenase (3-oxooctadecanoyl-CoA), EC 1.1.1.35
   NAD + (S)-3-Hydroxyoctadecanoyl-CoA -> H+ + NADH + 3-Oxostearoyl-CoA  (cytosol)
   Genes: contig_34_81391_80561

21. 3-Hydroxy-2-methylpropanoate:NAD+ oxidoreductase, EC 1.1.1.35
   NAD + (2R)-3-hydroxy-2-methylpropanoate <-> H+ + NADH + (2S)-2-methyl-3-oxopropanoate  (cytosol)
   Genes: contig_34_81391_80561

Subsystem: phenylacetate degradation I (aerobic)